# Biosynthesis of nucleotide sugars - Salmonella enterica subsp. enterica serovar Agona SL483
KEGG pathway sea01250
Organism: Salmonella enterica subsp. enterica serovar Agona SL483 (Prokaryotes > Bacteria > Enterobacteria > Salmonella)
Derived from the reference map by orthology, which does not show that the pathway is active here.
Class: Pathway map

[UDP-MurNAc biosynthesis, Fru-6P => UDP-MurNAc (module M00995, complete in this genome)]
1. D-Fructose 6-phosphate => D-Glucosamine 6-phosphate. L-Glutamine + D-Fructose 6-phosphate <=> L-Glutamate + D-Glucosamine 6-phosphate (R00768, EC 2.6.1.16). Catalysed by glutamine---fructose-6-phosphate transaminase (isomerizing): glmS (SeAg_B4086).
2. D-Glucosamine 6-phosphate => alpha-D-Glucosamine 1-phosphate. alpha-D-Glucosamine 1-phosphate <=> D-Glucosamine 6-phosphate (R02060, EC 5.4.2.10). Catalysed by phosphoglucosamine mutase: glmM (SeAg_B3483).
3. alpha-D-Glucosamine 1-phosphate => N-Acetyl-alpha-D-glucosamine 1-phosphate. Acetyl-CoA + alpha-D-Glucosamine 1-phosphate <=> CoA + N-Acetyl-alpha-D-glucosamine 1-phosphate (R05332, EC 2.3.1.157). Catalysed by bifunctional UDP-N-acetylglucosamine pyrophosphorylase / glucosamine-1-phosphate N-acetyltransferase: glmU (SeAg_B4087).
4. N-Acetyl-alpha-D-glucosamine 1-phosphate => UDP-N-acetyl-alpha-D-glucosamine. UTP + N-Acetyl-alpha-D-glucosamine 1-phosphate <=> Diphosphate + UDP-N-acetyl-alpha-D-glucosamine (R00416, EC 2.7.7.23). Catalysed by bifunctional UDP-N-acetylglucosamine pyrophosphorylase / glucosamine-1-phosphate N-acetyltransferase: glmU.
5. UDP-N-acetyl-alpha-D-glucosamine => UDP-N-acetyl-3-(1-carboxyvinyl)-D-glucosamine. Phosphoenolpyruvate + UDP-N-acetyl-alpha-D-glucosamine <=> UDP-N-acetyl-3-(1-carboxyvinyl)-D-glucosamine + Orthophosphate (R00660, EC 2.5.1.7). Catalysed by UDP-N-acetylglucosamine 1-carboxyvinyltransferase: murA (SeAg_B3497).
6. UDP-N-acetyl-3-(1-carboxyvinyl)-D-glucosamine => UDP-N-acetylmuramate. UDP-N-acetylmuramate + NAD+ <=> UDP-N-acetyl-3-(1-carboxyvinyl)-D-glucosamine + NADH + H+ (R03191, EC 1.3.1.98). Catalysed by UDP-N-acetylmuramate dehydrogenase: murB (SeAg_B4380). Alternatively: UDP-N-acetylmuramate + NADP+ <=> UDP-N-acetyl-3-(1-carboxyvinyl)-D-glucosamine + NADPH + H+ (R03192, EC 1.3.1.98). Catalysed by UDP-N-acetylmuramate dehydrogenase: murB.

[ADP-LDmanHep biosynthesis, sedoheptulose-7P => ADP-LDmanHep (module M00064, complete in this genome)]
1. Sedoheptulose 7-phosphate <=> D-glycero-beta-D-manno-Heptose 7-phosphate (R05645, EC 5.3.1.28). Catalysed by D-sedoheptulose 7-phosphate isomerase: gmhA (SeAg_B0344).
2. D-glycero-beta-D-manno-Heptose 7-phosphate => D-glycero-beta-D-manno-Heptose 1,7-bisphosphate. ATP + D-glycero-beta-D-manno-Heptose 7-phosphate <=> ADP + D-glycero-beta-D-manno-Heptose 1,7-bisphosphate (R05646, EC 2.7.1.167). Catalysed by D-beta-D-heptose 7-phosphate kinase / D-beta-D-heptose 1-phosphate adenosyltransferase: SeAg_B3386.
3. D-glycero-beta-D-manno-Heptose 1,7-bisphosphate => D-glycero-beta-D-manno-Heptose 1-phosphate. D-glycero-beta-D-manno-Heptose 1,7-bisphosphate + H2O <=> D-glycero-beta-D-manno-Heptose 1-phosphate + Orthophosphate (R05647, EC 3.1.3.82). Catalysed by D-glycero-D-manno-heptose 1,7-bisphosphate phosphatase: SeAg_B0289.
4. D-glycero-beta-D-manno-Heptose 1-phosphate => ADP-D-glycero-beta-D-manno-heptose. ATP + D-glycero-beta-D-manno-Heptose 1-phosphate <=> Diphosphate + ADP-D-glycero-beta-D-manno-heptose (R05644, EC 2.7.7.70). Catalysed by D-beta-D-heptose 7-phosphate kinase / D-beta-D-heptose 1-phosphate adenosyltransferase: SeAg_B3386.
5. ADP-D-glycero-beta-D-manno-heptose <=> ADP-L-glycero-beta-D-manno-heptose (R05176, EC 5.1.3.20). Catalysed by ADP-L-glycero-D-manno-heptose 6-epimerase: rfaD (SeAg_B3928).

[CDP-Abe biosynthesis, Glc-1P => CDP-Abe (module M01030, complete in this genome)]
1. D-Glucose 1-phosphate => CDP-glucose. CTP + D-Glucose 1-phosphate <=> Diphosphate + CDP-glucose (R00956, EC 2.7.7.33). Catalysed by glucose-1-phosphate cytidylyltransferase: rfbF (SeAg_B2217).
2. CDP-glucose => CDP-4-dehydro-6-deoxy-D-glucose. CDP-glucose <=> CDP-4-dehydro-6-deoxy-D-glucose + H2O (R02426, EC 4.2.1.45). Catalysed by CDP-glucose 4,6-dehydratase: rfbG (SeAg_B2216).
3. CDP-4-dehydro-6-deoxy-D-glucose => CDP-4-dehydro-3,6-dideoxy-D-glucose. CDP-4-dehydro-3,6-dideoxy-D-glucose + NAD+ + H2O <=> CDP-4-dehydro-6-deoxy-D-glucose + NADH + H+ (R03391, EC 1.17.1.1). Catalysed by CDP-4-dehydro-6-deoxyglucose reductase, E3: SeAg_B2218; CDP-4-dehydro-6-deoxyglucose reductase, E1: SeAg_B2215. Alternatively: CDP-4-dehydro-3,6-dideoxy-D-glucose + NADP+ + H2O <=> CDP-4-dehydro-6-deoxy-D-glucose + NADPH + H+ (R03392, EC 1.17.1.1). Catalysed by CDP-4-dehydro-6-deoxyglucose reductase, E3: SeAg_B2218; CDP-4-dehydro-6-deoxyglucose reductase, E1: SeAg_B2215.
4. CDP-4-dehydro-3,6-dideoxy-D-glucose => CDP-abequose. CDP-4-dehydro-3,6-dideoxy-D-glucose + NADPH + H+ <=> CDP-abequose + NADP+ (R08711, EC 1.1.1.341). Catalysed by CDP-abequose synthase: SeAg_B2214.

[CMP-KDO biosynthesis, ribulose-5P => CMP-KDO (module M00063, complete in this genome)]
1. D-Ribulose 5-phosphate => D-Arabinose 5-phosphate. D-Arabinose 5-phosphate <=> D-Ribulose 5-phosphate (R01530, EC 5.3.1.13). Catalysed by arabinose-5-phosphate isomerase: kdsD (SeAg_B3505).
2. D-Arabinose 5-phosphate => 3-Deoxy-D-manno-octulosonate 8-phosphate. 3-Deoxy-D-manno-octulosonate 8-phosphate + Orthophosphate <=> Phosphoenolpyruvate + D-Arabinose 5-phosphate + H2O (R03254, EC 2.5.1.55). Catalysed by 2-dehydro-3-deoxyphosphooctonate aldolase (KDO 8-P synthase): kdsA (SeAg_B1367).
3. 3-Deoxy-D-manno-octulosonate 8-phosphate => 3-Deoxy-D-manno-octulosonate. 3-Deoxy-D-manno-octulosonate 8-phosphate + H2O <=> 3-Deoxy-D-manno-octulosonate + Orthophosphate (R03350, EC 3.1.3.45). Catalysed by 3-deoxy-D-manno-octulosonate 8-phosphate phosphatase (KDO 8-P phosphatase): kdsC (SeAg_B3506).
4. 3-Deoxy-D-manno-octulosonate => CMP-3-deoxy-D-manno-octulosonate. CTP + 3-Deoxy-D-manno-octulosonate <=> Diphosphate + CMP-3-deoxy-D-manno-octulosonate (R03351, EC 2.7.7.38). Catalysed by 3-deoxy-manno-octulosonate cytidylyltransferase (CMP-KDO synthetase): kdsB (SeAg_B0994).

[Und-P-alpha-L-Ara4N biosynthesis, UDP-Glc => UDP-L-Ara4FN => Und-P-alpha-L-Ara4N (module M00761, complete in this genome)]
1. UDP-glucose => UDP-glucuronate. UDP-glucose + H2O + 2 NAD+ <=> UDP-glucuronate + 2 NADH + 2 H+ (R00286, EC 1.1.1.22). Catalysed by UDPglucose 6-dehydrogenase: SeAg_B2205.
2. UDP-glucuronate => UDP-L-Ara4O. UDP-glucuronate + NAD+ <=> UDP-L-Ara4O + CO2 + NADH + H+ (R07658, EC 1.1.1.305). Catalysed by UDP-4-amino-4-deoxy-L-arabinose formyltransferase / UDP-glucuronic acid dehydrogenase (UDP-4-keto-hexauronic acid decarboxylating): SeAg_B2435.
3. UDP-L-Ara4O => UDP-L-Ara4N. UDP-L-Ara4O + L-Glutamate <=> UDP-L-Ara4N + 2-Oxoglutarate (R07659, EC 2.6.1.87). Catalysed by UDP-4-amino-4-deoxy-L-arabinose-oxoglutarate aminotransferase: SeAg_B2433.
4. UDP-L-Ara4N => UDP-L-Ara4FN. 10-Formyltetrahydrofolate + UDP-L-Ara4N <=> Tetrahydrofolate + UDP-L-Ara4FN (R07660, EC 2.1.2.13). Catalysed by UDP-4-amino-4-deoxy-L-arabinose formyltransferase / UDP-glucuronic acid dehydrogenase (UDP-4-keto-hexauronic acid decarboxylating): SeAg_B2435.
5. UDP-L-Ara4FN => Undecaprenyl phosphate alpha-L-Ara4FN. UDP-L-Ara4FN + di-trans,poly-cis-Undecaprenyl phosphate <=> Undecaprenyl phosphate alpha-L-Ara4FN + UDP (R07661, EC 2.4.2.53). Catalysed by undecaprenyl-phosphate 4-deoxy-4-formamido-L-arabinose transferase: SeAg_B2434.
6. Undecaprenyl phosphate alpha-L-Ara4FN => Undecaprenyl phosphate alpha-L-Ara4N. Undecaprenyl phosphate alpha-L-Ara4FN + H2O <=> Undecaprenyl phosphate alpha-L-Ara4N + Formate (R07662, EC 3.5.1.-). Catalysed by undecaprenyl phosphate-alpha-L-ara4FN deformylase: SeAg_B2436.

[dTDP-L-Rha biosynthesis, Glc-1P => dTDP-L-Rha (module M00793, complete in this genome)]
1. D-Glucose 1-phosphate => dTDP-glucose. dTTP + D-Glucose 1-phosphate <=> Diphosphate + dTDP-glucose (R02328, EC 2.7.7.24). Catalysed by glucose-1-phosphate thymidylyltransferase: rfbA (SeAg_B2220).
2. dTDP-glucose => dTDP-4-oxo-6-deoxy-D-glucose. dTDP-glucose <=> dTDP-4-oxo-6-deoxy-D-glucose + H2O (R06513, EC 4.2.1.46). Catalysed by dTDP-glucose 4,6-dehydratase: rfbB (SeAg_B2222), rfbB2 (SeAg_B4148).
3. dTDP-4-oxo-6-deoxy-D-glucose <=> dTDP-4-dehydro-beta-L-rhamnose (R06514, EC 5.1.3.13). Catalysed by dTDP-4-dehydrorhamnose 3,5-epimerase: rfbC (SeAg_B2219).
4. dTDP-4-dehydro-beta-L-rhamnose => dTDP-L-rhamnose. dTDP-L-rhamnose + NADP+ <=> dTDP-4-dehydro-beta-L-rhamnose + NADPH + H+ (R02777, EC 1.1.1.133). Catalysed by dTDP-4-dehydrorhamnose reductase: rfbD (SeAg_B2221).

[dTDP-D-Fuc4NAc biosynthesis, Glc-1P => dTDP-D-Fuc4NAc (module M01025, complete in this genome)]
1. D-Glucose 1-phosphate => dTDP-glucose. Reaction R02328 (rfbA), as in step 1 of module M00793.
2. dTDP-glucose => dTDP-4-oxo-6-deoxy-D-glucose. Reaction R06513 (rfbB, rfbB2), as in step 2 of module M00793.
3. dTDP-4-oxo-6-deoxy-D-glucose => dTDP-4-amino-4,6-dideoxy-D-galactose. dTDP-4-amino-4,6-dideoxy-D-galactose + 2-Oxoglutarate <=> dTDP-4-oxo-6-deoxy-D-glucose + L-Glutamate (R04438, EC 2.6.1.59). Catalysed by dTDP-4-amino-4,6-dideoxygalactose transaminase: wecE (SeAg_B4151).
4. dTDP-4-amino-4,6-dideoxy-D-galactose => dTDP-4-acetamido-4,6-dideoxy-alpha-D-galactose. Acetyl-CoA + dTDP-4-amino-4,6-dideoxy-D-galactose <=> CoA + dTDP-4-acetamido-4,6-dideoxy-alpha-D-galactose (R10142, EC 2.3.1.210). Catalysed by dTDP-4-amino-4,6-dideoxy-D-galactose acyltransferase: wecD (SeAg_B4150).

[UDP-Glc biosynthesis, Glc => UDP-Glc (module M00549, complete in this genome)]
1. alpha-D-Glucose => alpha-D-Glucose 6-phosphate. ATP + alpha-D-Glucose <=> ADP + alpha-D-Glucose 6-phosphate (R01786, EC 2.7.1.2). Catalysed by glucokinase: glk (SeAg_B2546).
2. alpha-D-Glucose 6-phosphate => D-Glucose 1-phosphate. D-Glucose 1-phosphate <=> alpha-D-Glucose 6-phosphate (R00959, EC 5.4.2.2). Catalysed by phosphoglucomutase: pgm (SeAg_B0745).
3. D-Glucose 1-phosphate => UDP-glucose. UTP + D-Glucose 1-phosphate <=> Diphosphate + UDP-glucose (R00289, EC 2.7.7.9). Catalysed by UTP--glucose-1-phosphate uridylyltransferase: galU (SeAg_B1393), galF (SeAg_B2223).

[GDP-Man biosynthesis, Fru-6P => GDP-Man (module M01000, complete in this genome)]
1. D-Fructose 6-phosphate <=> D-Mannose 6-phosphate. D-Mannose 6-phosphate <=> D-Fructose 6-phosphate (R00772, EC 5.3.1.8). Catalysed by mannose-6-phosphate isomerase: manA (SeAg_B1707).
2. D-Mannose 6-phosphate <=> D-Mannose 1-phosphate (R01818, EC 5.4.2.8). Catalysed by phosphomannomutase: SeAg_B2208, cpsG (SeAg_B2229).
3. D-Mannose 1-phosphate => GDP-mannose. GTP + D-Mannose 1-phosphate <=> Diphosphate + GDP-mannose (R00885, EC 2.7.7.13). Catalysed by mannose-1-phosphate guanylyltransferase: SeAg_B2209, cpsB (SeAg_B2230).

[UDP-Gal biosynthesis, Gal => UDP-Gal (module M00554, complete in this genome)]
1. alpha-D-Galactose => alpha-D-Galactose 1-phosphate. ATP + alpha-D-Galactose <=> ADP + alpha-D-Galactose 1-phosphate (R01092, EC 2.7.1.6). Catalysed by galactokinase: galK (SeAg_B0810).
2. alpha-D-Galactose 1-phosphate => UDP-alpha-D-galactose. UDP-glucose + alpha-D-Galactose 1-phosphate <=> D-Glucose 1-phosphate + UDP-alpha-D-galactose (R00955, EC 2.7.7.12). Catalysed by UDPglucose--hexose-1-phosphate uridylyltransferase: galT (SeAg_B0811).

[GDP-L-Fuc biosynthesis, GDP-Man => GDP-L-Fuc (module M01016, complete in this genome)]
1. GDP-mannose => GDP-4-dehydro-6-deoxy-D-mannose. GDP-mannose <=> GDP-4-dehydro-6-deoxy-D-mannose + H2O (R00888, EC 4.2.1.47). Catalysed by GDPmannose 4,6-dehydratase: gmd (SeAg_B2234).
2. GDP-4-dehydro-6-deoxy-D-mannose => GDP-L-fucose. GDP-L-fucose + NADP+ <=> GDP-4-dehydro-6-deoxy-D-mannose + NADPH + H+ (R05692, EC 1.1.1.271). Catalysed by GDP-L-fucose synthase: fcl (SeAg_B2233).

[UDP-ManNAcA biosynthesis, UDP-GlcNAc => UDP-ManNAcA (module M01014, complete in this genome)]
1. UDP-N-acetyl-alpha-D-glucosamine <=> UDP-N-acetyl-D-mannosamine (R00420, EC 5.1.3.14). Catalysed by UDP-N-acetylglucosamine 2-epimerase (non-hydrolysing): SeAg_B4146.
2. UDP-N-acetyl-D-mannosamine => UDP-N-acetyl-D-mannosaminouronate. UDP-N-acetyl-D-mannosamine + 2 NAD+ + H2O <=> UDP-N-acetyl-D-mannosaminouronate + 2 NADH + 2 H+ (R03317, EC 1.1.1.336). Catalysed by UDP-N-acetyl-D-mannosaminuronic acid dehydrogenase: wecC (SeAg_B4147).

[GDP-DDmanHep biosynthesis, sedoheptulose-7P => GDP-DDmanHep (module M01028, partly present)]
1. Sedoheptulose 7-phosphate <=> D-glycero-alpha-D-manno-Heptose 7-phosphate (R09769, EC 5.3.1.28). Catalysed by D-sedoheptulose 7-phosphate isomerase: gmhA.
2. D-glycero-alpha-D-manno-Heptose 7-phosphate => D-glycero-alpha-D-manno-Heptose 1,7-bisphosphate. Reaction R09770. No gene is listed for this step.
3. D-glycero-alpha-D-manno-Heptose 1,7-bisphosphate => D-glycero-alpha-D-manno-Heptose 1-phosphate. D-glycero-alpha-D-manno-Heptose 1,7-bisphosphate + H2O <=> D-glycero-alpha-D-manno-Heptose 1-phosphate + Orthophosphate (R09771, EC 3.1.3.83). Catalysed by D-glycero-D-manno-heptose 1,7-bisphosphate phosphatase: SeAg_B0289.
4. D-glycero-alpha-D-manno-Heptose 1-phosphate => GDP-D-glycero-alpha-D-manno-heptose. Reaction R09772. No gene is listed for this step.

[Further reactions]
  1,6-Anhydro-N-acetyl-beta-muramate => N-Acetylmuramic acid 6-phosphate. ATP + 1,6-Anhydro-N-acetyl-beta-muramate + H2O <=> ADP + N-Acetylmuramic acid 6-phosphate (R12755, EC 2.7.1.170). Catalysed by anhydro-N-acetylmuramic acid kinase: anmK (SeAg_B1728).
  UDP-glucose <=> UDP-alpha-D-galactose (R00291, EC 5.1.3.2). Catalysed by UDP-glucose 4-epimerase: galE (SeAg_B0812).
  D-Glucose 1-phosphate => ADP-glucose. ATP + D-Glucose 1-phosphate <=> Diphosphate + ADP-glucose (R00948, EC 2.7.7.27). Catalysed by glucose-1-phosphate adenylyltransferase: glgC (SeAg_B3737).
  alpha-D-Glucose 6-phosphate <=> D-Fructose 6-phosphate (R13199, EC 5.3.1.9). Catalysed by glucose-6-phosphate isomerase: pgi (SeAg_B4478).
  D-Fructose => D-Fructose 6-phosphate. ATP + D-Fructose <=> ADP + D-Fructose 6-phosphate (R00760, EC 2.7.1.4). Catalysed by fructokinase: SeAg_B0430.

[Modules complete in this genome]
  CMP-KDO biosynthesis, ribulose-5P => CMP-KDO (M00063)
  ADP-LDmanHep biosynthesis, sedoheptulose-7P => ADP-LDmanHep (M00064)
  UDP-Glc biosynthesis, Glc => UDP-Glc (M00549)
  Und-P-alpha-L-Ara4N biosynthesis, UDP-Glc => UDP-L-Ara4FN => Und-P-alpha-L-Ara4N (M00761)
  UDP-Gal biosynthesis, Gal => UDP-Gal (M00554)
  dTDP-L-Rha biosynthesis, Glc-1P => dTDP-L-Rha (M00793)
  UDP-GlcNAc biosynthesis, prokaryotes, Fru-6P => UDP-GlcNAc (M00909)
  UDP-MurNAc biosynthesis, Fru-6P => UDP-MurNAc (M00995)
  GDP-L-Fuc biosynthesis, GDP-Man => GDP-L-Fuc (M01016)
  CDP-Abe biosynthesis, Glc-1P => CDP-Abe (M01030)
  UDP-ManNAcA biosynthesis, UDP-GlcNAc => UDP-ManNAcA (M01014)
  dTDP-D-Fuc4NAc biosynthesis, Glc-1P => dTDP-D-Fuc4NAc (M01025)
  GDP-Man biosynthesis, Fru-6P => GDP-Man (M01000)
